Glycerophospholipid metabolism in Listeria monocytogenes 4b F2365 (part 2 of 2)
Subsystem of AGORA 1.03 Listeria monocytogenes 4b F2365, a genome-scale metabolic model of Listeria monocytogenes 4b F2365. It holds 164 reactions and 19 genes.

84. anteisoheptadecanoyl-UDP-glucosyltransferase (diglucosyl) (AIHDUPDG)
   Monoglucosyl-1,2 dianteisoheptadecanoylglycerol + UDPglucose ⇌ Diglucosyl-1,2 dianteisoheptadecanoylglycerol + H+ + UDP  (cytosol)

85. anteisoheptadecanoyl-Diacylglycerol kinase (IAHDGK)
   1,2-Dianteisoheptadecanoyl-sn-glycerol + ATP → ADP + H+ + 1,2-dianteisoheptadecanoyl-sn-glycerol 3-phosphate (14-methyl-hexadecanoyl, anteiso-C17)  (cytosol)
   Genes: 265669.14.peg.1474

86. isotetradecanoyl-glycerol-3-phosphate O-acyltransferase (G3PATI14)
   Glycerol 3-phosphate + H+ + fa1coa,Iso-C14:0 CoA Isotetradecanoyl-CoA → 1-isotetradecanoyl-sn-glycerol 3-phosphate (12-methyl-tridecanoyl, iso-C14) + CoA  (cytosol)
   Genes: 265669.14.peg.1294 and (265669.14.peg.1824 or 265669.14.peg.1823)

87. isotetradecanoyl-1-acylglycerol-3-phosphate O-acyltransferase (ACOAAGPATI14)
   1-isotetradecanoyl-sn-glycerol 3-phosphate (12-methyl-tridecanoyl, iso-C14) + fa1coa,Iso-C14:0 CoA Isotetradecanoyl-CoA → CoA + H+ + 1,2-diisotetradecanoyl-sn-glycerol 3-phosphate (12-methyl-tridecanoyl, iso-C14)  (cytosol)
   Genes: 265669.14.peg.1656

88. isotetradecanoyl-phosphatidate cytidylyltransferase (DASYNI14)
   CTP + H+ + 1,2-diisotetradecanoyl-sn-glycerol 3-phosphate (12-methyl-tridecanoyl, iso-C14) → CDP-1,2-diisotetradecanoylglycerol (12-methyl-tridecanoyl, iso-C14) + Diphosphate  (cytosol)
   Genes: 265669.14.peg.1326

89. isotetradecanoyl-CDPdiacylglycerolsn-glycerol-3-phosphate 3-phosphatidyltransferase (PGSAI14)
   CDP-1,2-diisotetradecanoylglycerol (12-methyl-tridecanoyl, iso-C14) + Glycerol 3-phosphate → CMP + H+ + Phosphatidylglycerophosphate (12-methyltridecanoyl, iso-C14)  (cytosol)
   Genes: 265669.14.peg.1406

90. isopentadecanoyl-glycerol-3-phosphate O-acyltransferase (G3PATI15)
   Glycerol 3-phosphate + H+ + fa3coa,Iso-C15:0 CoA Isopentadecanoyl-CoA → 1-isopentadecanoyl-sn-glycerol 3-phosphate (13-methyl-tetradecanoyl, iso-C15) + CoA  (cytosol)
   Genes: 265669.14.peg.1294 and (265669.14.peg.1824 or 265669.14.peg.1823)

91. isopentadecanoyl-1-acylglycerol-3-phosphate O-acyltransferase (ACOAAGPATI15)
   1-isopentadecanoyl-sn-glycerol 3-phosphate (13-methyl-tetradecanoyl, iso-C15) + fa3coa,Iso-C15:0 CoA Isopentadecanoyl-CoA → CoA + H+ + 1,2-diisopentadecanoyl-sn-glycerol 3-phosphate (13-methyl-tetradecanoyl, iso-C15)  (cytosol)
   Genes: 265669.14.peg.1656

92. isopentadecanoyl-phosphatidate cytidylyltransferase (DASYNI15)
   CTP + H+ + 1,2-diisopentadecanoyl-sn-glycerol 3-phosphate (13-methyl-tetradecanoyl, iso-C15) → CDP-1,2-diisopentadecanoylglycerol (13-methyl-tetradecanoyl, iso-C15) + Diphosphate  (cytosol)
   Genes: 265669.14.peg.1326

93. isopentadecanoyl-CDPdiacylglycerolsn-glycerol-3-phosphate 3-phosphatidyltransferase (PGSAI15)
   CDP-1,2-diisopentadecanoylglycerol (13-methyl-tetradecanoyl, iso-C15) + Glycerol 3-phosphate → CMP + H+ + Phosphatidylglycerophosphate (13-methyltetradecanoyl, iso-C15)  (cytosol)
   Genes: 265669.14.peg.1406

94. isohexadecanoyl-glycerol-3-phosphate O-acyltransferase (G3PATI16)
   Glycerol 3-phosphate + H+ + fa6coa,Iso-C16:0 CoA Isohexadecanoyl-CoA → 1-isohexadecanoyl-sn-glycerol 3-phosphate (14-methyl-pentadecanoyl, iso-C16) + CoA  (cytosol)
   Genes: 265669.14.peg.1294 and (265669.14.peg.1824 or 265669.14.peg.1823)

95. isohexadecanoyl-1-acylglycerol-3-phosphate O-acyltransferase (ACOAAGPATI16)
   1-isohexadecanoyl-sn-glycerol 3-phosphate (14-methyl-pentadecanoyl, iso-C16) + fa6coa,Iso-C16:0 CoA Isohexadecanoyl-CoA → CoA + H+ + 1,2-diisohexadecanoyl-sn-glycerol 3-phosphate (14-methyl-pentadecanoyl, iso-C16)  (cytosol)
   Genes: 265669.14.peg.1656

96. isohexadecanoyl-phosphatidate cytidylyltransferase (DASYNI16)
   CTP + H+ + 1,2-diisohexadecanoyl-sn-glycerol 3-phosphate (14-methyl-pentadecanoyl, iso-C16) → CDP-1,2-diisohexadecanoylglycerol (14-methyl-pentadecanoyl, iso-C16) + Diphosphate  (cytosol)
   Genes: 265669.14.peg.1326

97. isohexadecanoyl-CDPdiacylglycerolsn-glycerol-3-phosphate 3-phosphatidyltransferase (PGSAI16)
   CDP-1,2-diisohexadecanoylglycerol (14-methyl-pentadecanoyl, iso-C16) + Glycerol 3-phosphate → CMP + H+ + Phosphatidylglycerophosphate (14-methylpentadecanoyl, iso-C16)  (cytosol)
   Genes: 265669.14.peg.1406

98. isoheptadecanoyl-glycerol-3-phosphate O-acyltransferase (G3PATI17)
   Glycerol 3-phosphate + fa11coa, Iso-C17:0 CoA Isoheptadecanoyl-CoA → 1-isoheptadecanoyl-sn-glycerol 3-phosphate (15-methyl-hexadecanoyl, iso-C17) + CoA  (cytosol)
   Genes: 265669.14.peg.1294 and (265669.14.peg.1824 or 265669.14.peg.1823)

99. isoheptadecanoyl-1-acylglycerol-3-phosphate O-acyltransferase (ACOAAGPATI17)
   1-isoheptadecanoyl-sn-glycerol 3-phosphate (15-methyl-hexadecanoyl, iso-C17) + fa11coa, Iso-C17:0 CoA Isoheptadecanoyl-CoA → CoA + 1,2-diisoheptadecanoyl-sn-glycerol 3-phosphate (15-methyl-hexadecanoyl, iso-C17)  (cytosol)
   Genes: 265669.14.peg.1656

100. isoheptadecanoyl-phosphatidate cytidylyltransferase (DASYNI17)
   CTP + H+ + 1,2-diisoheptadecanoyl-sn-glycerol 3-phosphate (15-methyl-hexadecanoyl, iso-C17) → CDP-1,2-diisoheptadecanoylglycerol (15-methyl-hexadecanoyl, iso-C17) + Diphosphate  (cytosol)
   Genes: 265669.14.peg.1326

101. isoheptadecanoyl-CDPdiacylglycerolsn-glycerol-3-phosphate 3-phosphatidyltransferase (PGSAI17)
   CDP-1,2-diisoheptadecanoylglycerol (15-methyl-hexadecanoyl, iso-C17) + Glycerol 3-phosphate → CMP + H+ + Phosphatidylglycerophosphate (15-methyl-hexadecanoyl, iso-C17)  (cytosol)
   Genes: 265669.14.peg.1406

102. isoheptadecanoyl-Phosphatidylglycerophosphate phosphohydrolase (PGPPI17)
   H2O + Phosphatidylglycerophosphate (15-methyl-hexadecanoyl, iso-C17) → Phosphatidylglycerol (15-methyl-hexadecanoyl, iso-C17) + phosphate  (cytosol)

103. isoheptadecanoyl-CDPdiacylglycerol-serine O-phosphatidyltransferase (PSSAI17)
   CDP-1,2-diisoheptadecanoylglycerol (15-methyl-hexadecanoyl, iso-C17) + L-serine → CMP + H+ + Phosphatidylserine (15-methyl-hexadecanoyl, iso-C17)  (cytosol)

104. isoheptadecanoyl-phosphatidylserine decarboxylase (PSDI17)
   H+ + Phosphatidylserine (15-methyl-hexadecanoyl, iso-C17) → CO2 + Phosphatidylethanolamine (15-methyl-hexadecanoyl, iso-C17)  (cytosol)

105. isoheptadecanoyl-phosphatidic acid phosphatase (PAI17P)
   H2O + 1,2-diisoheptadecanoyl-sn-glycerol 3-phosphate (15-methyl-hexadecanoyl, iso-C17) → 1,2-Diisoheptadecanoyl-sn-glycerol + phosphate  (cytosol)

106. isoheptadecanoyl-Diacylglycerol kinase (IHDGK)
   1,2-Diisoheptadecanoyl-sn-glycerol + ATP → ADP + H+ + 1,2-diisoheptadecanoyl-sn-glycerol 3-phosphate (15-methyl-hexadecanoyl, iso-C17)  (cytosol)
   Genes: 265669.14.peg.1474

107. glycerol-3-phosphate cytidylyltransferase (G3PCT), EC 2.7.7.39
   CTP + Glycerol 3-phosphate + H+ → CDPglycerol + Diphosphate  (cytosol)
   Genes: 265669.14.peg.1103

108. Glycerol-3-Phosphate Dehydrogenase (NAD) (G3PD1), EC 1.1.1.8, 1.1.1.94
   Glycerol 3-phosphate + NAD+ ⇌ Dihydroxyacetone phosphate + H+ + NADH  (cytosol)
   Genes: 265669.14.peg.1950

109. glycerol-3-phosphate dehydrogenase (NADP) (G3PD2), EC 1.1.1.94
   Glycerol 3-phosphate + NADP+ ⇌ Dihydroxyacetone phosphate + H+ + NADPH  (cytosol)
   Genes: 265669.14.peg.1950

110. glycerol 3 phosphate dehydrogenase FAD (G3PD8)
   FAD + Glycerol 3-phosphate ⇌ Dihydroxyacetone phosphate + FADH2  (cytosol)
   Genes: 265669.14.peg.1303

111. glycerol-3-phosphate dehydrogenase (ubiquinone-8) (G3PD5)
   Glycerol 3-phosphate + Ubiquinone-8 → Dihydroxyacetone phosphate + Ubiquinol-8  (cytosol)
   Genes: 265669.14.peg.1303

112. glycerol-3-phosphate dehydrogenase (menaquinone-8) (G3PD6)
   Glycerol 3-phosphate + Menaquinone 8 → Dihydroxyacetone phosphate + Menaquinol 8  (cytosol)
   Genes: 265669.14.peg.1303

113. glycerol-3-phosphate dehydrogenase (demethylmenaquinone-8) (G3PD7), EC 1.1.99.5
   2-Demethylmenaquinone 8 + Glycerol 3-phosphate → 2-Demethylmenaquinol 8 + Dihydroxyacetone phosphate  (cytosol)
   Genes: 265669.14.peg.1303

114. Phosphatidylserine syntase (n-C18:0) (PSSA180), EC 2.7.8.8
   CDP-1,2-dioctadecanoylglycerol + L-serine → CMP + H+ + phosphatidylserine (dioctadecanoyl, n-C18:0)  (cytosol)

115. Phosphatidylserine decarboxylase (n-C18:0) (PSD180), EC 4.1.1.65
   H+ + phosphatidylserine (dioctadecanoyl, n-C18:0) → CO2 + phosphatidylethanolamine (dioctadecanoyl, n-C18:0)  (cytosol)

116. apolipoprotein N acyl transferase (APAT)
   Acetyl-CoA + H2O + 2,3,4,5-Tetrahydrodipicolinate ⇌ N Acetyl L 2 amino 6 oxopimelate + CoA  (cytosol)
   Genes: 265669.14.peg.1028

117. diacylglycerol kinase (n-C12:0) (DAGK120)
   1,2-Diacyl-sn-glycerol (didodecanoyl, n-C12:0) + ATP → ADP + H+ + 1,2-didodecanoyl-sn-glycerol 3-phosphate  (cytosol)
   Genes: 265669.14.peg.1474

118. diacylglycerol kinase (n-C14:0) (DAGK140)
   1,2-Diacyl-sn-glycerol (ditetradecanoyl, n-C14:0) + ATP → ADP + H+ + 1,2-ditetradecanoyl-sn-glycerol 3-phosphate  (cytosol)
   Genes: 265669.14.peg.1474

119. diacylglycerol kinase (n-C14:1) (DAGK141)
   1,2-Diacyl-sn-glycerol (ditetradec-7-enoyl, n-C14:1) + ATP → ADP + H+ + 1,2-ditetradec-7-enoyl-sn-glycerol 3-phosphate  (cytosol)
   Genes: 265669.14.peg.1474

120. diacylglycerol kinase (n-C16:0) (DAGK160), EC 2.7.1.107
   1,2-Diacyl-sn-glycerol (dihexadecanoyl, n-C16:0) + ATP → ADP + H+ + 1,2-dihexadecanoyl-sn-glycerol 3-phosphate  (cytosol)
   Genes: 265669.14.peg.1474

121. diacylglycerol kinase (n-C16:1) (DAGK161)
   1,2-Diacyl-sn-glycerol (dihexadec-9-enoyl, n-C16:1) + ATP → ADP + H+ + 1,2-dihexadec-9-enoyl-sn-glycerol 3-phosphate  (cytosol)
   Genes: 265669.14.peg.1474

122. diacylglycerol kinase (n-C18:1) (DAGK181)
   1,2-Diacyl-sn-glycerol (dioctadec-11-enoyl, n-C18:1) + ATP → ADP + H+ + 1,2-dioctadec-11-enoyl-sn-glycerol 3-phosphate  (cytosol)
   Genes: 265669.14.peg.1474

123. Glycerophosphodiester Phosphodiesterase (Glycerophosphocholine) (GPDDA1), EC 3.1.4.2, 3.1.4.46
   sn-Glycero-3-phosphocholine + H2O → Choline + Glycerol 3-phosphate + H+  (cytosol)
   Genes: 265669.14.peg.1302 or 265669.14.peg.640

124. anteisopentadecanoyl-Diacylglycerol kinase (IAPDGK)
   1,2-Dianteisopentadecanoyl-sn-glycerol + ATP → ADP + H+ + 1,2-dianteisopentadecanoyl-sn-glycerol 3-phosphate (12-methyl-tetradecanoyl, anteiso-C15)  (cytosol)
   Genes: 265669.14.peg.1474

125. isohexadecanoyl-Diacylglycerol kinase (IHXDGK)
   1,2-Diisohexadecanoyl-sn-glycerol + ATP → ADP + H+ + 1,2-diisohexadecanoyl-sn-glycerol 3-phosphate (14-methyl-pentadecanoyl, iso-C16)  (cytosol)
   Genes: 265669.14.peg.1474

126. isopentadecanoyl-Diacylglycerol kinase (IPDGK)
   1,2-Diisopentadecanoyl-sn-glycerol + ATP → ADP + H+ + 1,2-diisopentadecanoyl-sn-glycerol 3-phosphate (13-methyl-tetradecanoyl, iso-C15)  (cytosol)
   Genes: 265669.14.peg.1474

127. isotetradecanoyl-Diacylglycerol kinase (ITDGK)
   1,2-Diisotetradecanoyl-sn-glycerol + ATP → ADP + H+ + 1,2-diisotetradecanoyl-sn-glycerol 3-phosphate (12-methyl-tridecanoyl, iso-C14)  (cytosol)
   Genes: 265669.14.peg.1474

128. Lysophospholipase L1 (2-acylglycerophosphoethanolamine, n-C12:0) (LPLIPAL1E120)
   1-Acyl-sn-glycero-3-phosphoethanolamine (n-C12:0) + H2O → laurate + sn-Glycero-3-phosphoethanolamine + H+  (cytosol)
   Genes: 265669.14.peg.1268

129. Glycerophosphodiester phosphodiesterase (Glycerophosphoethanolamine) (GPDDA2), EC 3.1.4.2, 3.1.4.46
   sn-Glycero-3-phosphoethanolamine + H2O → Ethanolamine + Glycerol 3-phosphate + H+  (cytosol)
   Genes: 265669.14.peg.1302 or 265669.14.peg.640

130. Lysophospholipase L1 (2-acylglycerophosphoethanolamine, n-C14:0) (LPLIPAL1E140)
   1-Acyl-sn-glycero-3-phosphoethanolamine (n-C14:0) + H2O → sn-Glycero-3-phosphoethanolamine + H+ + tetradecanoate (n-C14:0)  (cytosol)
   Genes: 265669.14.peg.1268

131. Lysophospholipase L1 (2-acylglycerophosphoethanolamine, n-C14:1) (LPLIPAL1E141)
   1-Acyl-sn-glycero-3-phosphoethanolamine (n-C14:1) + H2O → sn-Glycero-3-phosphoethanolamine + H+ + tetradecenoate (n-C14:1)  (cytosol)
   Genes: 265669.14.peg.1268

132. Lysophospholipase L1 (2-acylglycerophosphoethanolamine, n-C16:0) (LPLIPAL1E160)
   1-Acyl-sn-glycero-3-phosphoethanolamine (n-C16:0) + H2O → sn-Glycero-3-phosphoethanolamine + H+ + Hexadecanoate (n-C16:0)  (cytosol)
   Genes: 265669.14.peg.1268

133. Lysophospholipase L1 (2-acylglycerophosphoethanolamine, n-C16:1) (LPLIPAL1E161)
   1-Acyl-sn-glycero-3-phosphoethanolamine (n-C16:1) + H2O → sn-Glycero-3-phosphoethanolamine + H+ + Hexadecenoate (n-C16:1)  (cytosol)
   Genes: 265669.14.peg.1268

134. Lysophospholipase L1 (2-acylglycerophosphoethanolamine, n-C18:0) (LPLIPAL1E180)
   1-Acyl-sn-glycero-3-phosphoethanolamine (n-C18:0) + H2O → sn-Glycero-3-phosphoethanolamine + H+ + octadecanoate (n-C18:0)  (cytosol)
   Genes: 265669.14.peg.1268

135. Lysophospholipase L1 (2-acylglycerophosphoethanolamine, n-C18:1) (LPLIPAL1E181)
   1-Acyl-sn-glycero-3-phosphoethanolamine (n-C18:1) + H2O → sn-Glycero-3-phosphoethanolamine + H+ + octadecenoate (n-C18:1)  (cytosol)
   Genes: 265669.14.peg.1268

136. Lysophospholipase L1 (2-acylglycerophosphoglycerol, n-C12:0) (LPLIPAL1G120)
   1-Acyl-sn-glycero-3-phosphoglycerol (n-C12:0) + H2O → laurate + Glycerophosphoglycerol + H+  (cytosol)
   Genes: 265669.14.peg.1268

137. Glycerophosphodiester phosphodiesterase (Glycerophosphoglycerol) (GPDDA4), EC 3.1.4.46
   Glycerophosphoglycerol + H2O → Glycerol 3-phosphate + Glycerol + H+  (cytosol)
   Genes: 265669.14.peg.1302 or 265669.14.peg.640

138. Lysophospholipase L1 (2-acylglycerophosphoglycerol, n-C14:0) (LPLIPAL1G140)
   1-Acyl-sn-glycero-3-phosphoglycerol (n-C14:0) + H2O → Glycerophosphoglycerol + H+ + tetradecanoate (n-C14:0)  (cytosol)
   Genes: 265669.14.peg.1268

139. Lysophospholipase L1 (2-acylglycerophosphoglycerol, n-C14:1) (LPLIPAL1G141)
   1-Acyl-sn-glycero-3-phosphoglycerol (n-C14:1) + H2O → Glycerophosphoglycerol + H+ + tetradecenoate (n-C14:1)  (cytosol)
   Genes: 265669.14.peg.1268

140. Lysophospholipase L1 (2-acylglycerophosphoglycerol, n-C16:0) (LPLIPAL1G160)
   1-Acyl-sn-glycero-3-phosphoglycerol (n-C16:0) + H2O → Glycerophosphoglycerol + H+ + Hexadecanoate (n-C16:0)  (cytosol)
   Genes: 265669.14.peg.1268

141. Lysophospholipase L1 (2-acylglycerophosphoglycerol, n-C16:1) (LPLIPAL1G161)
   1-Acyl-sn-glycero-3-phosphoglycerol (n-C16:1) + H2O → Glycerophosphoglycerol + H+ + Hexadecenoate (n-C16:1)  (cytosol)
   Genes: 265669.14.peg.1268

142. Lysophospholipase L1 (2-acylglycerophosphoglycerol, n-C18:0) (LPLIPAL1G180)
   1-Acyl-sn-glycero-3-phosphoglycerol (n-C18:0) + H2O → Glycerophosphoglycerol + H+ + octadecanoate (n-C18:0)  (cytosol)
   Genes: 265669.14.peg.1268

143. Lysophospholipase L1 (2-acylglycerophosphoglycerol, n-C18:1) (LPLIPAL1G181)
   1-Acyl-sn-glycero-3-phosphoglycerol (n-C18:1) + H2O → Glycerophosphoglycerol + H+ + octadecenoate (n-C18:1)  (cytosol)
   Genes: 265669.14.peg.1268

144. Lysophospholipase L2 (2-acylglycerophosphotidate, n-C12:0) (LPLIPAL2A120), EC 3.1.1.5
   2-dodecanoyl-sn-glycerol 3-phosphate + H2O → laurate + Glycerol 3-phosphate + 2 H+  (cytosol)
   Genes: 265669.14.peg.1268

145. Lysophospholipase L2 (2-acylglycerophosphotidate, n-C14:0) (LPLIPAL2A140), EC 3.1.1.5
   2-tetradecanoyl-sn-glycerol 3-phosphate + H2O → Glycerol 3-phosphate + 2 H+ + tetradecanoate (n-C14:0)  (cytosol)
   Genes: 265669.14.peg.1268

146. Lysophospholipase L2 (2-acylglycerophosphotidate, n-C14:1) (LPLIPAL2A141), EC 3.1.1.5
   2-tetradec-7-enoyl-sn-glycerol 3-phosphate + H2O → Glycerol 3-phosphate + 2 H+ + tetradecenoate (n-C14:1)  (cytosol)
   Genes: 265669.14.peg.1268

147. Lysophospholipase L2 (2-acylglycerophosphotidate, n-C16:0) (LPLIPAL2A160), EC 3.1.1.5
   2-hexadecanoyl-sn-glycerol 3-phosphate + H2O → Glycerol 3-phosphate + 2 H+ + Hexadecanoate (n-C16:0)  (cytosol)
   Genes: 265669.14.peg.1268

148. Lysophospholipase L2 (2-acylglycerophosphotidate, n-C16:1) (LPLIPAL2A161)
   2-hexadec-9-enoyl-sn-glycerol 3-phosphate + H2O → Glycerol 3-phosphate + 2 H+ + Hexadecenoate (n-C16:1)  (cytosol)
   Genes: 265669.14.peg.1268

149. Lysophospholipase L2 (2-acylglycerophosphotidate, n-C18:0) (LPLIPAL2A180), EC 3.1.1.5
   2-octadecanoyl-sn-glycerol 3-phosphate + H2O → Glycerol 3-phosphate + 2 H+ + octadecanoate (n-C18:0)  (cytosol)
   Genes: 265669.14.peg.1268

150. Lysophospholipase L2 (2-acylglycerophosphotidate, n-C18:1) (LPLIPAL2A181)
   2-octadec-11-enoyl-sn-glycerol 3-phosphate + H2O → Glycerol 3-phosphate + 2 H+ + octadecenoate (n-C18:1)  (cytosol)
   Genes: 265669.14.peg.1268

151. Lysophospholipase L2 (2-acylglycerophosphoethanolamine, n-C12:0) (LPLIPAL2E120)
   2-Acyl-sn-glycero-3-phosphoethanolamine (n-C12:0) + H2O → laurate + sn-Glycero-3-phosphoethanolamine + H+  (cytosol)
   Genes: 265669.14.peg.1268

152. Lysophospholipase L2 (2-acylglycerophosphoethanolamine, n-C14:0) (LPLIPAL2E140)
   2-Acyl-sn-glycero-3-phosphoethanolamine (n-C14:0) + H2O → sn-Glycero-3-phosphoethanolamine + H+ + tetradecanoate (n-C14:0)  (cytosol)
   Genes: 265669.14.peg.1268

153. Lysophospholipase L2 (2-acylglycerophosphoethanolamine, n-C14:1) (LPLIPAL2E141)
   2-Acyl-sn-glycero-3-phosphoethanolamine (n-C14:1) + H2O → sn-Glycero-3-phosphoethanolamine + H+ + tetradecenoate (n-C14:1)  (cytosol)
   Genes: 265669.14.peg.1268

154. Lysophospholipase L2 (2-acylglycerophosphoethanolamine, n-C16:0) (LPLIPAL2E160), EC 3.1.1.5
   2-Acyl-sn-glycero-3-phosphoethanolamine (n-C16:0) + H2O → sn-Glycero-3-phosphoethanolamine + H+ + Hexadecanoate (n-C16:0)  (cytosol)
   Genes: 265669.14.peg.1268

155. Lysophospholipase L2 (2-acylglycerophosphoethanolamine, n-C16:1) (LPLIPAL2E161)
   2-Acyl-sn-glycero-3-phosphoethanolamine (n-C16:1) + H2O → sn-Glycero-3-phosphoethanolamine + H+ + Hexadecenoate (n-C16:1)  (cytosol)
   Genes: 265669.14.peg.1268

156. Lysophospholipase L2 (2-acylglycerophosphoethanolamine, n-C18:0) (LPLIPAL2E180), EC 3.1.1.5
   2-Acyl-sn-glycero-3-phosphoethanolamine (n-C18:0) + H2O → sn-Glycero-3-phosphoethanolamine + H+ + octadecanoate (n-C18:0)  (cytosol)
   Genes: 265669.14.peg.1268

157. Lysophospholipase L2 (2-acylglycerophosphoethanolamine, n-C18:1) (LPLIPAL2E181)
   2-Acyl-sn-glycero-3-phosphoethanolamine (n-C18:1) + H2O → sn-Glycero-3-phosphoethanolamine + H+ + octadecenoate (n-C18:1)  (cytosol)
   Genes: 265669.14.peg.1268

158. Lysophospholipase L2 (2-acylglycerophosphoglycerol, n-C12:0) (LPLIPAL2G120)
   2-Acyl-sn-glycero-3-phosphoglycerol (n-C12:0) + H2O → laurate + Glycerophosphoglycerol + H+  (cytosol)
   Genes: 265669.14.peg.1268

159. Lysophospholipase L2 (2-acylglycerophosphoglycerol, n-C14:0) (LPLIPAL2G140)
   2-Acyl-sn-glycero-3-phosphoglycerol (n-C14:0) + H2O → Glycerophosphoglycerol + H+ + tetradecanoate (n-C14:0)  (cytosol)
   Genes: 265669.14.peg.1268

160. Lysophospholipase L2 (2-acylglycerophosphoglycerol, n-C14:1) (LPLIPAL2G141)
   2-Acyl-sn-glycero-3-phosphoglycerol (n-C14:1) + H2O → Glycerophosphoglycerol + H+ + tetradecenoate (n-C14:1)  (cytosol)
   Genes: 265669.14.peg.1268

161. Lysophospholipase L2 (2-acylglycerophosphoglycerol, n-C16:0) (LPLIPAL2G160)
   2-Acyl-sn-glycero-3-phosphoglycerol (n-C16:0) + H2O → Glycerophosphoglycerol + H+ + Hexadecanoate (n-C16:0)  (cytosol)
   Genes: 265669.14.peg.1268

162. Lysophospholipase L2 (2-acylglycerophosphoglycerol, n-C16:1) (LPLIPAL2G161)
   2-Acyl-sn-glycero-3-phosphoglycerol (n-C16:1) + H2O → Glycerophosphoglycerol + H+ + Hexadecenoate (n-C16:1)  (cytosol)
   Genes: 265669.14.peg.1268

163. Lysophospholipase L2 (2-acylglycerophosphoglycerol, n-C18:0) (LPLIPAL2G180)
   2-Acyl-sn-glycero-3-phosphoglycerol (n-C18:0) + H2O → Glycerophosphoglycerol + H+ + octadecanoate (n-C18:0)  (cytosol)
   Genes: 265669.14.peg.1268

164. Lysophospholipase L2 (2-acylglycerophosphoglycerol, n-C18:1) (LPLIPAL2G181)
   2-Acyl-sn-glycero-3-phosphoglycerol (n-C18:1) + H2O → Glycerophosphoglycerol + H+ + octadecenoate (n-C18:1)  (cytosol)
   Genes: 265669.14.peg.1268